Steroid metabolism in Homo sapiens
Subsystem of Generic genome-scale metabolic model of Homo sapiens (QuantitativeBiology/ai-hackathon-humangem), a genome-scale metabolic model of Homo sapiens. It holds 90 reactions and 62 genes.

1. UDP-Glucuronosyltransferase 1-10 Precursor, Microsomal, EC 2.4.1.17
   bilirubin + UDP-glucuronate <-> bilirubin-monoglucuronoside + UDP  (endoplasmic reticulum)
   Genes: UGT1A8
   Evidence: PMID 7945246

2. Cholesterol-sulfate sulfohydrolase, EC 3.1.6.2
   cholesterol-sulfate + H2O -> cholesterol + H+ + sulfate  (cytosol)
   Genes: STS
   Evidence: PMID 1606923, 10049998

3. StAR related lipid transfer domain containing (cholesterol)
   cholesterol + STAR -> cholesterol-STAR  (cytosol)
   Genes: STARD7 or STARD8 or STARD13 or STAR or STARD9 or STARD4 or STARD5 or STARD6 or STARD10
   Evidence: PMID 15897605

4. Cholesterol:oxygen oxidoreductase (side-chain-cleaving), EC 1.14.15.6
   cholesterol + 2 H+ + O2 + 2 reduced adrenal ferredoxin -> 20-hydroxycholesterol + H2O + 2 oxidized adrenal ferredoxin  (cytosol)
   Genes: CYP11A1

5. cytochrome P450 (20-hydroxycholesterol), EC 1.14.14.19
   20-hydroxycholesterol + H+ + NADPH + O2 -> 17alpha,20alpha-dihydroxycholesterol + H2O + NADP+  (cytosol)
   Genes: CYP17A1

6. 17alpha,20alpha-Dihydroxycholesterol:oxygen oxidoreductase (side-chain-cleaving), EC 1.14.15.6
   17alpha,20alpha-dihydroxycholesterol + 4 H+ + 2 O2 + 4 reduced adrenal ferredoxin -> 17alpha-hydroxypregnenolone + 3 H2O + isocaproic-aldehyde + 4 oxidized adrenal ferredoxin  (cytosol)
   Genes: CYP11A1

7. cytochrome P450, EC 1.14.14.16
   17alpha-hydroxypregnenolone + H+ + NADPH + O2 -> 17alpha,21-dihydroxypregnenolone + H2O + NADP+  (cytosol)
   Genes: CYP21A2

8. 11-Deoxycortisol delta5-delat4-isomerase, EC 1.1.1.145, 5.3.3.1
   17alpha,21-dihydroxypregnenolone + NAD+ -> 11-deoxycortisol + H+ + NADH  (cytosol)
   Genes: HSD3B1 or HSD3B2

9. 17alpha,21-dihydroxypregnenolone:oxygen oxidoreductase (11-hydroxylating), EC 1.14.15.4
   17alpha,21-dihydroxypregnenolone + 2 H+ + O2 + 2 reduced ferredoxin -> 11beta,17alpha,21-trihydroxypregnenolone + H2O + 2 oxidized ferredoxin  (cytosol)
   Genes: CYP11B1 or CYP11B2

10. Cortisol delta5-delat4-isomerase, EC 1.1.1.145, 5.3.3.1
   11beta,17alpha,21-trihydroxypregnenolone + NAD+ -> cortisol + H+ + NADH  (cytosol)
   Genes: HSD3B1 or HSD3B2

11. cytochrome P450 (cortisol), EC 1.14.14.16
   cortisol + H2O + NADP+ -> 21-deoxycortisol + H+ + NADPH + O2  (cytosol)
   Genes: CYP21A2

12. cytochrome P450 (21-deoxycortisol), EC 1.14.14.19
   21-deoxycortisol + H2O + NADP+ -> 11beta-hydroxyprogesterone + H+ + NADPH + O2  (cytosol)
   Genes: CYP17A1

13. cytochrome P450, EC 1.14.14.16
   11beta-hydroxyprogesterone + H+ + NADPH + O2 -> corticosterone + H2O + NADP+  (cytosol)
   Genes: CYP21A2

14. 17alpha-Hydroxypregnenolone:NAD+ 3-oxidoreductase, EC 5.3.3.1
   17alpha-hydroxypregnenolone + NAD+ -> 17alpha-hydroxyprogesterone + H+ + NADH  (cytosol)
   Genes: HSD3B1 or HSD3B2

15. steroid,reduced-adrenal-ferredoxin:oxygen oxidoreductase (11-hydroxylating), EC 1.14.15.4
   17alpha-hydroxyprogesterone + H+ + NADPH + O2 -> 21-deoxycortisol + H2O + NADP+  (cytosol)
   Genes: CYP11B1 or CYP11B2

16. aldose reductase (isocaproic-aldehyde), EC 1.1.1.21
   H+ + isocaproic-aldehyde + NADPH -> 4-methylpentan-1-ol + NADP+  (cytosol)
   Genes: AKR1B1 or AKR1B10
   Evidence: PMID 8645003

17. 20alpha-Hydroxycholesterol:oxygen oxidoreductase (side-chain-cleaving), EC 1.14.15.6
   20-hydroxycholesterol + 2 H+ + O2 + 2 reduced adrenal ferredoxin -> 20alpha,22beta dihydroxycholesterol + H2O + 2 oxidized adrenal ferredoxin  (cytosol)
   Genes: CYP11A1

18. cholesterol-STAR to cholesterol conversion
   cholesterol-STAR -> cholesterol + STAR  (mitochondria)
   Evidence: PMID 16973755

19. cytochrome P450 (cholesterol), EC 1.14.13.-
   cholesterol + H+ + NADPH + O2 -> 22beta-hydroxycholesterol + H2O + NADP+  (mitochondria)
   Genes: CYP11A1 or CYP1B1
   Evidence: PMID 9578606, 3024157, 39395524

20. 22beta-Hydroxycholesterol:oxygen oxidoreductase (side-chain-cleaving), EC 1.14.15.16
   22beta-hydroxycholesterol + H+ + NADPH + O2 -> 20alpha,22beta dihydroxycholesterol + H2O + NADP+  (mitochondria)
   Genes: CYP11A1
   Evidence: PMID 3024157, 9578606

21. cytochrome P450, EC 1.14.15.16
   20alpha,22beta dihydroxycholesterol + H+ + NADPH + O2 -> 2 H2O + isocaproic-aldehyde + NADP+ + pregnenolone  (mitochondria)
   Genes: CYP11A1
   Evidence: PMID 9578606, 3024157

22. cytochrome P450 (cholesterol), EC 1.14.15.6
   cholesterol + H+ + NADPH + 2 O2 -> 2 H2O + isocaproic-aldehyde + NADP+ + pregnenolone  (mitochondria)
   Genes: CYP11A1

23. Formation of 21-hydroxypregnenolone, EC 1.14.14.16
   H+ + NADPH + O2 + pregnenolone -> 21-hydroxypregnenolone + H2O + NADP+  (cytosol)
   Genes: CYP21A2

24. Formation of 11-deoxycorticosterone, EC 1.1.1.145, 5.3.3.1
   21-hydroxypregnenolone + NAD+ -> 11-deoxycorticosterone + H+ + NADH  (cytosol)
   Genes: HSD3B1 or HSD3B2

25. cytochrome P450 (11-deoxycorticosterone), EC 1.14.15.4
   11-deoxycorticosterone + 2 H+ + O2 + 2 reduced ferredoxin -> corticosterone + H2O + 2 oxidized ferredoxin  (cytosol)
   Genes: CYP11B1 or CYP11B2

26. pregnenolone,NADPH:oxygen oxidoreductase (7alpha-hydroxylating), EC 1.14.14.29
   H+ + NADPH + O2 + pregnenolone -> 7alpha-hydroxypregnenolone + H2O + NADP+  (cytosol)
   Genes: CYP7B1

27. steroid 11beta-monooxygenase (11-deoxycorticosterone), EC 1.14.15.4
   11-deoxycorticosterone + H+ + NADPH + O2 -> corticosterone + H2O + NADP+  (mitochondria)
   Genes: CYP11B1 or CYP11B2
   Evidence: PMID 2592361, 1741400

28. cytochrome P450 (corticosterone), EC 1.14.15.5
   corticosterone + H+ + NADPH + O2 -> 18-hydroxycorticosterone + H2O + NADP+  (mitochondria)
   Genes: CYP11B2
   Evidence: PMID 2592361, 2256920

29. cytochrome P450 (18-hydroxycorticosterone), EC 1.14.15.5
   18-hydroxycorticosterone + H+ + NADPH + O2 -> aldosterone + 2 H2O + NADP+  (mitochondria)
   Genes: CYP11B2
   Evidence: PMID 2592361, 2256920

30. cytochrome P450 (17alpha-hydroxyprogesterone), EC 2.4.1.17
   17alpha-hydroxyprogesterone + NADPH + O2 -> 4-androstene-3,17-dione + acetate + H2O + NADP+  (mitochondria)
   Genes: CYP17A1
   Evidence: PMID 10049998, 7578007

31. Steryl-Sulfatase, EC 3.1.6.2
   17alpha-hydroxypregnenolone sulfate + H2O <-> 17alpha-hydroxypregnenolone + H+ + sulfate  (Golgi apparatus)
   Genes: STS
   Evidence: PMID 10049998, 1606923

32. Steryl-Sulfatase, EC 3.1.6.2
   cholesterol-sulfate + H2O <-> cholesterol + H+ + sulfate  (Golgi apparatus)
   Genes: STS
   Evidence: PMID 10049998, 1606923

33. Steryl-Sulfatase, EC 3.1.6.2
   H2O + pregnenolone sulfate <-> H+ + pregnenolone + sulfate  (Golgi apparatus)
   Genes: STS
   Evidence: PMID 10049998, 1606923

34. Steryl-Sulfatase, EC 3.1.6.2
   17alpha-hydroxypregnenolone sulfate + H2O <-> 17alpha-hydroxypregnenolone + H+ + sulfate  (lysosome)
   Genes: STS
   Evidence: PMID 10049998, 1606923

35. Steryl-Sulfatase, EC 3.1.6.2
   cholesterol-sulfate + H2O <-> cholesterol + H+ + sulfate  (lysosome)
   Genes: STS
   Evidence: PMID 10049998, 1606923

36. Steryl-Sulfatase, EC 3.1.6.2
   H2O + pregnenolone sulfate <-> H+ + pregnenolone + sulfate  (lysosome)
   Genes: STS
   Evidence: PMID 10049998, 1606923

37. Steryl-Sulfatase, EC 3.1.6.2
   17alpha-hydroxypregnenolone sulfate + H2O <-> 17alpha-hydroxypregnenolone + H+ + sulfate  (endoplasmic reticulum)
   Genes: STS
   Evidence: PMID 10049998, 1606923

38. cytochrome P450 (17alpha-hydroxypregnenolone), EC 1.14.14.19
   17alpha-hydroxypregnenolone + H+ + NADPH + 0.5 O2 -> acetaldehyde + dehydroepiandrosterone + H2O + NADP+  (endoplasmic reticulum)
   Genes: CYP17A1

39. 3beta-Hydroxyandrost-5-en-17-one:NAD+ 3-oxidoreductase/delta5-delta-4 isomerase, EC 5.3.3.1
   dehydroepiandrosterone + NAD+ -> 4-androstene-3,17-dione + H+ + NADH  (endoplasmic reticulum)
   Genes: HSD3B1 or HSD3B2

40. cytochrome P450 (4-androstene-3,17-dione), EC 1.14.14.14
   4-androstene-3,17-dione + NADPH + 2 O2 -> estrone + formate + 2 H2O + NADP+  (endoplasmic reticulum)
   Genes: CYP19A1
   Evidence: PMID 34095690

41. 17-beta-estradiol 17-dehydrogenase, EC 1.1.1.62
   estrone + H+ + NADPH <-> estradiol-17beta + NADP+  (endoplasmic reticulum)
   Genes: HSD17B6 or HSD17B2 or HSD17B1 or HSD17B7 or HSD17B12 or HSD17B11 or HSD17B8
   Evidence: PMID 19027824

42. UDPglucuronate beta-D-glucuronosyltransferase(acceptor-unspecific), EC 2.4.1.17
   estradiol-17beta + UDP-glucuronate -> estradiol-17beta 3-glucuronide + UDP  (endoplasmic reticulum)
   Genes: UGT2B10 or UGT2A3 or UGT2B28 or UGT3A1 or UGT2B4 or UGT1A6 or UGT3A2 or UGT2B7 or UGT2A1 or UGT2B15 or UGT2B17 or UGT2B11 or UGT1A5 or UGT1A9 or UGT1A1 or UGT1A8 or UGT1A10 or UGT1A3 or UGT1A7 or UGT1A4

43. ESTRr
   estradiol-17beta + H+ + NADPH + O2 -> estriol + H2O + NADP+  (endoplasmic reticulum)

44. UDPglucuronate beta-D-glucuronosyltransferase(acceptor-unspecific), EC 2.4.1.17
   estriol + UDP-glucuronate -> 16-glucuronide-estriol + UDP  (endoplasmic reticulum)
   Genes: UGT2B28 or UGT2B4 or UGT1A1 or UGT1A8 or UGT1A10

45. UDPglucuronate beta-D-glucuronosyltransferase(acceptor-unspecific), EC 2.4.1.17
   estrone + UDP-glucuronate -> estrone-glucuronide + UDP  (endoplasmic reticulum)
   Genes: UGT1A1 or UGT1A8 or UGT1A10

46. Estradiol-17beta:NAD+ 17-oxidoreductase, EC 1.1.1.62, 1.1.1.64
   estrone + H+ + NADH -> estradiol-17beta + NAD+  (endoplasmic reticulum)
   Genes: HSD17B6 or HSD17B2 or HSD17B1 or HSD17B7 or HSD17B12 or HSD17B11 or HSD17B8

47. testosterone:NAD+ 17-oxidoreductase, EC 1.1.1.239
   4-androstene-3,17-dione + H+ + NADH -> NAD+ + testosterone  (endoplasmic reticulum)
   Genes: HSD17B6 or HSD17B2 or HSD17B8

48. cytochrome P450 (testosterone), EC 1.14.14.14
   NADPH + 2 O2 + testosterone -> estradiol-17beta + formate + 2 H2O + NADP+  (endoplasmic reticulum)
   Genes: CYP19A1
   Evidence: PMID 34095690

49. cytochrome P450 (testosterone), EC 1.14.14.1
   H+ + NADPH + O2 + testosterone -> 19-hydroxytestosterone + H2O + NADP+  (endoplasmic reticulum)
   Genes: CYP19A1
   Evidence: PMID 34095690

50. cytochrome P450 (testosterone), EC 1.14.14.1
   H+ + NADPH + O2 + testosterone -> 6beta-hydroxytestosterone + H2O + NADP+  (endoplasmic reticulum)
   Genes: CYP3A7

51. 17beta-hydroxysteroid UDP-glucuronosyltransferase, EC 2.4.1.17
   testosterone + UDP-glucuronate -> testosterone glucuronide + UDP  (endoplasmic reticulum)
   Genes: UGT2B28 or UGT2B7 or UGT2B17 or UGT1A1 or UGT1A8 or UGT1A10

52. 17alpha-Hydroxypregnenolone:NAD+ 3-oxidoreductase, EC 5.3.3.1
   17alpha-hydroxypregnenolone + NAD+ -> 17alpha-hydroxyprogesterone + H+ + NADH  (endoplasmic reticulum)
   Genes: HSD3B1 or HSD3B2

53. cytochrome P450 (17alpha-hydroxyprogesterone), EC 1.14.14.16
   17alpha-hydroxyprogesterone + H+ + NADPH + O2 -> 11-deoxycortisol + H2O + NADP+  (endoplasmic reticulum)
   Genes: CYP21A2

54. cytochrome P450 (17alpha-hydroxyprogesterone), EC 1.14.14.19
   17alpha-hydroxyprogesterone + H+ + NADPH + 0.5 O2 -> 4-androstene-3,17-dione + acetaldehyde + H2O + NADP+  (endoplasmic reticulum)
   Genes: CYP17A1

55. cytochrome P450 (17alpha-hydroxypregnenolone), EC 2.4.1.17
   17alpha-hydroxypregnenolone + NADPH + O2 -> acetate + dehydroepiandrosterone + H2O + NADP+  (mitochondria)
   Genes: CYP17A1
   Evidence: PMID 10049998, 7578007

56. UDPglucuronate beta-D-glucuronosyltransferase(acceptor-unspecific), EC 2.4.1.17
   bilirubin + 2 UDP-glucuronate -> bilirubin-bisglucuronoside + 2 UDP  (endoplasmic reticulum)
   Genes: UGT2B10 or UGT2A3 or UGT2B28 or UGT3A1 or UGT2B4 or UGT1A6 or UGT3A2 or UGT2B7 or UGT2A1 or UGT2B15 or UGT2B17 or UGT2B11 or UGT1A5 or UGT1A9 or UGT1A1 or UGT1A8 or UGT1A10 or UGT1A3 or UGT1A7 or UGT1A4
   Evidence: PMID 10575553, 12920162, 16399341

57. thyroid peroxidase (3,5-diiodo-L-tyrosine), EC 1.11.1.8
   2 3,5-diiodo-L-tyrosine + H2O2 -> dehydroalanine + 2 H2O + thyroxine  (cytosol)
   Genes: TPO

58. thyroid peroxidase (3,5-diiodo-L-tyrosine), EC 1.11.1.8
   3,5-diiodo-L-tyrosine + 3-iodo-L-tyrosine + H2O2 -> dehydroalanine + 2 H2O + triiodothyronine  (cytosol)
   Genes: TPO

59. Pregnenolone:NAD+ 3-oxidoreductase, EC 5.3.3.1
   NAD+ + pregnenolone -> H+ + NADH + progesterone  (cytosol)
   Genes: HSD3B1 or HSD3B2

60. progesterone,reduced ferredoxin:oxygen oxidoreductase (11-hydroxylating), EC 1.14.15.4
   H+ + NADPH + O2 + progesterone -> 11beta-hydroxyprogesterone + H2O + NADP+  (cytosol)
   Genes: CYP11B1 or CYP11B2

61. 5alpha-pregnane-3,20-dione:NADP+ delta4-oxidoreductase, EC 1.3.1.22
   5alpha-pregnane-3,20-dione + NADP+ <-> H+ + NADPH + progesterone  (cytosol)
   Genes: SRD5A3 or SRD5A1 or SRD5A2

62. cytochrome P450 (progesterone), EC 1.14.14.16
   H+ + NADPH + O2 + progesterone -> 11-deoxycorticosterone + H2O + NADP+  (cytosol)
   Genes: CYP21A2
   Evidence: PMID 3487786, 3038528

63. 20alpha-Hydroxy-4-pregnen-3-one:NADP+ 20-oxidoreductase, EC 1.1.1.149
   H+ + NADPH + progesterone -> 20alpha-hydroxy-4-pregnen-3-one + NADP+  (cytosol)
   Genes: AKR1C1

64. 20alpha-Hydroxy-4-pregnen-3-one:NAD+ 20-oxidoreductase, EC 1.1.1.149
   20alpha-hydroxy-4-pregnen-3-one + NAD+ -> H+ + NADH + progesterone  (cytosol)
   Genes: AKR1C1
   Evidence: PMID 11013348, 6935192, 10557352, 8172618

65. cytochrome P450 (11-deoxycorticosterone), EC 1.14.15.5
   11-deoxycorticosterone + H+ + NADPH + 2 O2 -> aldosterone + 2 H2O + NADP+  (mitochondria)
   Genes: CYP11B2

66. Cortisol:NADP+ 11-oxidoreductase, EC 1.1.1.146
   cortisone + H+ + NADPH <-> cortisol + NADP+  (endoplasmic reticulum)
   Genes: HSD11B1

67. cytochrome P450 (cortisol), EC 2.3.1.65
   cortisol + H+ + NADPH -> 11beta-hydroxyandrost-4-ene-3,17-dione + acetaldehyde + H2O + NADP+  (endoplasmic reticulum)
   Genes: CYP17A1
   Evidence: PMID 10049998

68. Cortisol:NAD+ 11-oxidoreductase, EC 1.1.1.-
   cortisone + H+ + NADH <-> cortisol + NAD+  (endoplasmic reticulum)
   Genes: HSD11B2

69. Estrone 3-sulfate sulfohydrolase, EC 3.1.6.2
   estrone 3-sulfate + H2O -> estrone + H+ + sulfate  (endoplasmic reticulum)
   Genes: STS

70. Pregnenolone-sulfate sulfohydrolase, EC 3.1.6.2
   H2O + pregnenolone sulfate -> H+ + pregnenolone + sulfate  (endoplasmic reticulum)
   Genes: STS

71. Pregnenolone:NAD+ 3-oxidoreductase, EC 5.3.3.1
   NAD+ + pregnenolone -> H+ + NADH + progesterone  (endoplasmic reticulum)
   Genes: HSD3B1 or HSD3B2

72. cytochrome P450 (progesterone), EC 1.14.14.16
   H+ + NADPH + O2 + progesterone -> 11-deoxycorticosterone + H2O + NADP+  (endoplasmic reticulum)
   Genes: CYP21A2

73. cytochrome P450 (progesterone), EC 1.14.14.19
   H+ + NADPH + O2 + progesterone -> 17alpha-hydroxyprogesterone + H2O + NADP+  (endoplasmic reticulum)
   Genes: CYP17A1

74. Cholesterol-sulfate sulfohydrolase, EC 3.1.6.2
   cholesterol-sulfate + H2O -> cholesterol + H+ + sulfate  (endoplasmic reticulum)
   Genes: STS

75. 3beta-Hydroxyandrost-5-en-17-one 3-sulfate sulfohydrolase, EC 3.1.6.2
   dehydroepiandrosterone sulfate + H2O -> dehydroepiandrosterone + H+ + sulfate  (endoplasmic reticulum)
   Genes: STS

76. UDPglucuronate beta-D-glucuronosyltransferase(acceptor-unspecific), EC 2.4.1.17
   androsterone + UDP-glucuronate -> androsterone-glucuronide + UDP  (endoplasmic reticulum)
   Genes: UGT2B28 or UGT2B7 or UGT2B17 or UGT1A1 or UGT1A8 or UGT1A10

77. hydroxysteroid 17-beta dehydrogenase (androsterone), EC 1.1.1.270
   androsterone + H+ + NADPH + 1.5 O2 -> 16alpha-hydroxydehydroepiandrosterone + 2 H2O + NADP+  (endoplasmic reticulum)
   Genes: HSD17B7

78. steroid Delta-isomerase (16alpha-hydroxydehydroepiandrosterone), EC 5.3.3.1
   16alpha-hydroxydehydroepiandrosterone + H+ + NADH -> 5alpha-androstane-3,17-dione + H2O + NAD+  (endoplasmic reticulum)
   Genes: HSD3B1 or HSD3B2

79. steroid Delta-isomerase (16alpha-hydroxydehydroepiandrosterone), EC 5.3.3.1
   16alpha-hydroxydehydroepiandrosterone + H+ + NADPH -> 5alpha-androstane-3,17-dione + H2O + NADP+  (endoplasmic reticulum)
   Genes: HSD3B1 or HSD3B2

80. sulfotransferase (5-alpha-dihydrotestosterone), EC 2.8.2.14
   5-alpha-dihydrotestosterone + PAPS -> 5alpha-dihydrotestosterone-sulfate + H+ + PAP  (cytosol)
   Genes: SULT2A1

81. sulfotransferase (PAPS), EC 2.8.2.14
   PAPS + testosterone -> H+ + PAP + testosterone sulfate  (cytosol)
   Genes: SULT2A1

82. UDPglucuronate beta-D-glucuronosyltransferase(acceptor-unspecific), EC 2.4.1.17
   etiocholanolone + UDP-glucuronate -> etiocholan-3alpha-ol-17-one 3-glucuronide + UDP  (endoplasmic reticulum)
   Genes: UGT1A1 or UGT1A8 or UGT1A10

83. glucuronosyltransferase (5-alpha-dihydrotestosterone), EC 2.4.1.17
   5-alpha-dihydrotestosterone + UDP-glucuronate -> 5alpha-dihydrotestosterone-glucuronide + UDP  (endoplasmic reticulum)
   Genes: UGT2B28 or UGT2B4 or UGT1A1 or UGT1A8 or UGT1A10

84. Hydroxylation of Androst-4-Ene-3, 17-Dione, EC 1.14.14.1
   4-androstene-3,17-dione + H+ + NADPH + O2 -> H2O + NADP+ + 19-Hydroxyandrost-4-Ene-3,17-Dione  (cytosol)
   Genes: CYP2D6
   Evidence: PMID 21962087

85. 5alpha-pregnan-20alpha-ol-3-one:NADP+ 20-oxidoreductase, EC 1.1.1.-
   NADP+ + 5alpha-Pregnan-20alpha-ol-3-one -> 5alpha-pregnane-3,20-dione + H+ + NADPH  (cytosol)
   Genes: AKR1C3
   Evidence: PMID 6935192

86. 3alpha-hydroxy-5alpha-pregnan-20-one:NADP+ 3-oxidoreductase (A-specific), EC 1.1.1.213
   allopregnanolone + NADP+ <-> 5alpha-pregnane-3,20-dione + H+ + NADPH  (cytosol)
   Genes: AKR1C2 or AKR1C1 or AKR1C3 or AKR1C4

87. aldo-keto reductase (5alpha-pregnane-3,20-dione), EC 1.1.1.50
   5alpha-pregnane-3,20-dione + H+ + NADH <-> allopregnanolone + NAD+  (cytosol)
   Genes: AKR1C4
   Evidence: PMID 12416991

88. cytochrome P450 (allopregnanolone), EC 1.14.14.16
   allopregnanolone + H+ + NADH + O2 -> 21-hydroxyallopregnanolone + H2O + NAD+  (cytosol)
   Genes: CYP21A2
   Evidence: PMID 12376740

89. 17alpha,20alpha-Dihydroxypregn-4-en-3-one:NADP+ 20-oxidoreductase, EC 1.1.1.-
   NADP+ + 17alpha,20alpha-Dihydroxypregn-4-en-3-one -> 17alpha-hydroxyprogesterone + H+ + NADPH  (cytosol)
   Genes: AKR1C3
   Evidence: PMID 6935192

90. ESTR2r, EC 6.2.1.2
   16alpha-hydroxyestrone + H+ + NADH -> estriol + NAD+  (endoplasmic reticulum)